Valine, leucine and isoleucine degradation in an organism or community that the file does not name
Subsystem of SRR9220556.asm1 (Gibbons-Lab/2021_microbiome_course_data), a genome-scale metabolic model of an organism or community that the file does not name. It holds 12 reactions and 19 genes.
The model file names no subsystems; reactions are grouped by the subsystem or pathway that their identifiers have in BiGG, VMH, KEGG or MetaCyc, so a group may be only a fragment of its pathway.

1. Methylcrotonoyl-CoA carboxylase, EC 6.4.1.4
   3-Methylbut-2-enoyl-CoA + ATP + Bicarbonate → 3-Methylglutaconyl-CoA + ADP + H+ + Phosphate  (cytosol)
   Genes: k141_106_274
   KEGG R04138; MetaNetX MNXR101411

2. Methylglutaconyl-CoA hydratase, EC 4.2.1.18
   3-Methylglutaconyl-CoA + H2O ⇌ Hydroxymethylglutaryl CoA  (cytosol)
   Genes: k141_6_8 or k141_82_80
   MetaNetX MNXR101513

3. MCTC_1
   3-Methylbut-2-enoyl-CoA + ATP + Bicarbonate → 3-Methylglutaconyl-CoA + ADP + Phosphate + H+  (cytosol)
   Genes: k141_97_62

4. 2-oxoisovalerate dehydrogenase (acylating; 4-methyl-2-oxopentaoate), EC 1.2.1.25
   4-Methyl-2-oxopentanoate + CoA + NAD+ ⇌ CO2 + Isovaleryl-CoA + NADH  (cytosol)
   Genes: (k141_34_25 and k141_34_26) or (k141_34_26 and k141_5_66) or (k141_42_22 and k141_5_66)
   Rhea 25177, 25178; KEGG R01651; MetaNetX MNXR102172

5. 2-oxoisovalerate dehydrogenase (acylating; 3-methyl-2-oxobutanoate), EC 1.2.1.25
   3-Methyl-2-oxobutanoate + CoA + NAD+ → CO2 + Isobutyryl-CoA + NADH  (cytosol)
   Genes: (k141_34_25 and k141_34_26) or (k141_34_26 and k141_5_66) or (k141_42_22 and k141_5_66)
   Rhea 13997, 13998; KEGG R01210; MetaNetX MNXR102173

6. R02661
   FAD + Isobutyryl-CoA ⇌ 2-Methylprop-2-enoyl-CoA + FADH2  (cytosol)
   Genes: k141_129_182

7. 3-hydroxyacyl-CoA dehydratase (3-hydroxyisobutyryl-CoA) (mitochondria), EC 4.2.1.17
   2-Methylprop-2-enoyl-CoA + H2O → (S)-3-Hydroxyisobutyryl-CoA  (cytosol)
   Genes: k141_6_7 or k141_6_8 or k141_86_13
   Rhea 31175, 31176; KEGG R04224; MetaNetX MNXR138263

8. 2-oxoisovalerate dehydrogenase (acylating; 3-methyl-2-oxopentanoate), EC 1.2.1.25
   (S)-3-Methyl-2-oxopentanoate + CoA + NAD+ → 2-Methylbutanoyl-CoA + CO2 + NADH  (cytosol)
   Genes: (k141_34_25 and k141_34_26) or (k141_34_26 and k141_5_66) or (k141_42_22 and k141_5_66)
   Rhea 30907, 30908; MetaNetX MNXR102174

9. 2-oxoisovalerate dehydrogenase (acylating; 3-methyl-2-oxopentanoate), EC 1.3.99.3
   2-Methylbutanoyl-CoA + FAD → Trans-2-Methylbut-2-enoyl-CoA + FADH2  (cytosol)
   Genes: k141_129_182
   Rhea 43780, 43781; MetaNetX MNXR95306

10. 2 Methylprop 2 enoyl CoA  2 Methylbut 2 enoyl CoA, EC 4.2.1.17
   Trans-2-Methylbut-2-enoyl-CoA + H2O → (S)-3-Hydroxy-2-methylbutyryl-CoA  (cytosol)
   Genes: k141_6_7 or k141_6_8 or k141_86_13
   Rhea 31119, 31120; KEGG R04204; MetaNetX MNXR97894

11. 3 hydroxyacyl CoA dehydrogenase  2 Methylacetoacetyl CoA, EC 1.1.1.178, 1.1.1.35
   (S)-3-Hydroxy-2-methylbutyryl-CoA + NAD+ ⇌ 2-Methyl-3-acetoacetyl-CoA + H+ + NADH  (cytosol)
   Genes: k141_135_119 or k141_186_43 or k141_6_9 or k141_97_79
   Rhea 13281, 13282; KEGG R04203; MetaNetX MNXR100550

12. 2-Methylacetyl-CoA thiolase, EC 2.3.1.16, 2.3.1.9
   2-Methyl-3-acetoacetyl-CoA + CoA → Acetyl-CoA + Propanoyl-CoA  (cytosol)
   Genes: k141_139_174 or k141_6_11 or k141_86_89 or k141_97_78
   Rhea 30719, 30720; KEGG R00927; MetaNetX MNXR95195